One subsystem of AGORA2 Escherichia coli KTE214, a genome-scale metabolic model of Escherichia coli KTE214, version 2.01: 11 reactions and 10 genes.

- H2O + 1-phosphatidyl-1D-myo-inositol 3,4-bisphosphate(5-) -> 1-phosphatidyl-1D-myo-inositol 3-phosphate(3-) + phosphate in the cytosol. 1-Phosphatidyl-1D-Myo-Inositol-3, 4-Bisphosphate 4-Phosphohydrolase (EC 3.1.3.66), encoded by A173_RS21095.
- ATP + 1D-myo-inositol 1,4,5-trisphosphate(6-) -> ADP + H+ + 1D-myo-inositol 1,3,4,5-tetrakisphosphate(8-) in the cytosol. Inositol-1, 4, 5-Trisphosphate 3-Kinase, encoded by WP_000570571.1 or A173_RS15590.
- H2O + 1D-myo-inositol 1,3,4,5-tetrakisphosphate(8-) -> 1D-myo-inositol 1,3,4-trisphosphate(6-) + phosphate in the cytosol. Inositol-1, 3, 4, 5-Trisphosphate 5-Phosphatase, encoded by WP_000589433.1.
- H2O + 1D-myo-inositol 1,4,5-trisphosphate(6-) -> (1R,2R,3R,4R,5R,6S)-2,3,5,6-tetrahydroxy-4-(phosphonatooxy)cyclohexyl phosphate + phosphate in the cytosol. Inositol-1, 4, 5-Trisphosphate 5-Phosphatase, encoded by WP_000589433.1.
- H2O + 1D-myo-inositol 1-phosphate(2-) -> myo-inositol + phosphate in the cytosol. Myo-Inositol 1-Phosphatase (EC 3.1.3.25), encoded by A173_RS06485.
- H2O + 1D-myo-Inositol 3,4-bisphosphate -> 1D-myo-inositol 3-phosphate(2-) + phosphate in the cytosol. Inositol-3, 4-Bisphosphate 4-Phosphatase (EC 3.1.3.66), encoded by A173_RS21095.
- H2O + 1D-myo-inositol 3-phosphate(2-) -> myo-inositol + phosphate in the cytosol. Myo-Inositol 3-Phosphatase (EC 3.1.3.25), encoded by A173_RS06485.
- H2O + 1D-myo-inositol 4-phosphate(2-) -> myo-inositol + phosphate in the cytosol. Myo-Inositol 4-Phosphatase (EC 3.1.3.25), encoded by A173_RS06485.
- H2O + myo-inositol hexakisphosphate(12-) <-> myo-inositol 1,3,4,5,6-pentakisphosphate(10-) + phosphate in the cytosol. myo-Inositol-hexakisphosphate 6-phosphohydrolase, encoded by WP_001132964.1 or A173_RS20020.
- H2O + 1-phosphatidyl-1D-myo-inositol 3,4,5-trisphosphate(7-) <-> phosphatidylinositol 4,5-bisphosphate + phosphate in the cytosol. Phosphatidylinositol-3,4,5-trisphosphate 3-phosphohydrolase, encoded by WP_000491481.1.
- ATP + 1-phosphatidyl-1D-myo-inositol 4-phosphate(3-) <-> ADP + H+ + phosphatidylinositol 4,5-bisphosphate in the cytosol. ATP:1-phosphatidyl-1D-myo-inositol-4-phosphate 5-phosphotransferase, encoded by WP_000818618.1 or WP_000193393.1.

Genes: A173_RS21095, WP_000589433.1, WP_000570571.1, A173_RS15590, A173_RS06485, WP_001132964.1, A173_RS20020, WP_000491481.1, WP_000818618.1, WP_000193393.1

Subsystem: Inositol phosphate metabolism